One subsystem of 868129.3 (emmamglass/ProbioticsAndWomensHealth), a genome-scale metabolic model of Prevotella bivia DSM 20514: 5 reactions and 10 genes.
The model file names no subsystems; reactions are grouped by the subsystem or pathway that their identifiers have in BiGG, VMH, KEGG or MetaCyc, so a group may be only a fragment of its pathway.
Gene identifiers with a prefix, such as chih:GWR21_04590, appear to be sequence matches in KEGG and can belong to other species.

- (R)-S-Lactoylglutathione + H2O <-> GSH + D-Lactate + H+ in the cytosol. Glyoxalase Ii (EC 3.1.2.6), encoded by chih:GWR21_04590 or exu:ESP131_04190 or pls:VT03_25925 or scd:Spica_1159 or pje:CRM71_10340.
- L-Malate + NADP <-> NADPH + CO2 + Pyruvate in the cytosol. Malate Dehydrogenase (Oxaloacetate Decarboxylating) (Nadp+) (EC 1.1.1.40), encoded by pdn:HMPREF9137_0167.
- NTP + Pyruvate <-> NDP + Phosphoenolpyruvate + H+ in the cytosol. NTP:pyruvate O2-phosphotransferase (EC 2.7.1.40), encoded by pje:CRM71_12830 or mlp:MLM_2537.
- H2O + ATP + Pyruvate -> Phosphate + AMP + Phosphoenolpyruvate + 3 H+ in the cytosol. ATP:pyruvate, water phosphotransferase (EC 2.7.9.2), encoded by tmt:Tmath_0195.
- ATP + Phosphate + Pyruvate -> PPi + AMP + Phosphoenolpyruvate + 2 H+ in the cytosol. Ppdk (EC 2.7.9.1), encoded by pdn:HMPREF9137_2300.

Subsystem: Pyruvate metabolism